# DNA replication - Escherichia coli O6:K2:H1 CFT073 (UPEC)
KEGG pathway ecc03030
Organism: Escherichia coli O6:K2:H1 CFT073 (UPEC) (Prokaryotes > Bacteria > Enterobacteria > Escherichia)
Projected from a reference pathway through KEGG orthologs, so not all of it need apply to this organism.
Class: Genetic Information Processing > Replication and repair

A complex network of interacting proteins and enzymes is required for DNA replication. Generally, DNA replication follows a multistep enzymatic pathway. At the DNA replication fork, a DNA helicase (DnaB or MCM complex) precedes the DNA synthetic machinery and unwinds the duplex parental DNA in cooperation with the SSB or RPA. On the leading strand, replication occurs continuously in a 5 to 3 direction, whereas on the lagging strand, DNA replication occurs discontinuously by synthesis and joining of short Okazaki fragments. In prokaryotes, the leading strand replication apparatus consists of a DNA polymerase (pol III core), a sliding clamp (beta), and a clamp loader (gamma delta complex). The DNA primase (DnaG) is needed to form RNA primers. Normally, during replication of the lagging-strand DNA template, an RNA primer is removed either by an RNase H or by the 5 to 3 exonuclease activity of DNA pol I, and the DNA ligase joins the Okazaki fragments. In eukaryotes, three DNA polymerases (alpha, delta, and epsilon) have been identified. DNA primase forms a permanent complex with DNA polymerase alpha. PCNA and RFC function as a clamp and a clamp loader. FEN 1 and RNase H1 remove the RNA from the Okazaki fragments and DNA ligase I joins the DNA.

Genes:
  holE (c2252): DNA polymerase III, theta subunit [K02345; EC 2.7.7.7]
  dnaQ (c0252): DNA polymerase III, epsilon chain [K02342; EC 2.7.7.7]
  dnaE (c0221): DNA polymerase III alpha subunit [K02337; EC 2.7.7.7]
  dnaX (c0589): DNA polymerase III subunit tau [K02343; EC 2.7.7.7]
  holB (c1371): DNA polymerase III, delta' subunit [K02341; EC 2.7.7.7]
  holA (c0731): DNA polymerase III, delta subunit [K02340; EC 2.7.7.7]
  holD (c5452): DNA polymerase III, psi subunit [K02344; EC 2.7.7.7]
  holC (c5359): DNA polymerase III, chi subunit [K02339; EC 2.7.7.7]
  dnaN (c4623): DNA polymerase III, beta chain [K02338; EC 2.7.7.7]
  dnaB (c5026): Replicative DNA helicase [K02314; EC 5.6.2.3]
  dnaG (c3817): DNA primase [K02316; EC 2.7.7.101]
  ssb (c5049): Single-strand binding protein [K03111]
  rnhA (c0251): Ribonuclease HI [K03469; EC 3.1.26.4]
  rnhB (c0220): Ribonuclease HII [K03470; EC 3.1.26.4]
  lig (c2945): DNA ligase [K01972; EC 6.5.1.2]
  yicF (c4471): Hypothetical DNA ligase-like protein yicF [K01972; EC 6.5.1.2]
